Pathway: DNA replication - Salmonella enterica subsp. enterica serovar Bovismorbificans
KEGG pathway senb03030
Organism: Salmonella enterica subsp. enterica serovar Bovismorbificans (Prokaryotes > Bacteria > Enterobacteria > Salmonella)
Genes are placed on KEGG's reference pathway by orthology. The organism may not use every step.
Class: Genetic Information Processing > Replication and repair

Genes:
  BN855_19590: conserved domain protein [K02345; EC 2.7.7.7]
  BN855_27200: DNA polymerase III, theta subunit, putative [K02345; EC 2.7.7.7]
  dnaQ (BN855_2740): DNA polymerase III epsilon subunit [K02342; EC 2.7.7.7]
  dnaE (BN855_2470): DNA polymerase III, alpha subunit [K02337; EC 2.7.7.7]
  BN855_4830: hypothetical protein [K02343; EC 2.7.7.7]
  holB (BN855_11610): DNA polymerase III, delta prime subunit [K02341; EC 2.7.7.7]
  holA (BN855_6400): DNA polymerase III, delta subunit [K02340; EC 2.7.7.7]
  rimI (BN855_46270): modification of 30S ribosomal subunit protein S18; acetylation of N-terminal alanine [K02344; EC 2.7.7.7]
  holC (BN855_45540): DNA polymerase III, chi subunit [K02339; EC 2.7.7.7]
  dnaN (BN855_39260): DNA polymerase III, beta subunit [K02338; EC 2.7.7.7]
  dnaB (BN855_43150): replicative DNA helicase [K02314; EC 5.6.2.3]
  dnaG (BN855_32900): DNA primase [K02316; EC 2.7.7.101]
  ssb2 (BN855_43260): single-stranded DNA-binding protein [K03111]
  rnhA (BN855_2730): ribonuclease H [K03469; EC 3.1.26.4]
  rnhB (BN855_2460): ribonuclease HII [K03470; EC 3.1.26.4]
  polA (BN855_40660): DNA polymerase I [K02335; EC 2.7.7.7]
  ligA (BN855_25110): DNA ligase, NAD-dependent [K01972; EC 6.5.1.2]
  ligA2 (BN855_38340): NAD-dependent DNA ligase [K01972; EC 6.5.1.2]
